guanosine deoxyribonucleotides de novo biosynthesis II in an organism or community that the file does not name
Subsystem of 2775506928_genes (wtscott31/megasphaera-mjr8396c-gem), a genome-scale metabolic model of an organism or community that the file does not name. It holds 4 reactions and 1 gene.

1. Anaerobic Adenosine desoxribonucleotide-triphosphate reductase, EC 1.1.98.6
   H+ + ATP + Formate -> H2O + CO2 + dATP  (cytosol)
   Genes: 2776382400

2. Anaerobic Cytosine desoxribonucleotide-triphosphate reductase, EC 1.1.98.6
   H+ + Formate + CTP -> H2O + CO2 + dCTP  (cytosol)
   Genes: 2776382400

3. Anaerobic Guanine desoxribonucleotide-triphosphate reductase, EC 1.1.98.6
   H+ + Formate + GTP -> H2O + CO2 + dGTP  (cytosol)
   Genes: 2776382400

4. Anaerobic Uridine desoxribonucleotide-triphosphate reductase, EC 1.1.98.6
   H+ + Formate + UTP -> H2O + CO2 + dUTP  (cytosol)
   Genes: 2776382400